Inositol phosphate metabolism in [Ruminococcus] sp. CAG:17 / Blautia sp. 2789STDY5608880 (metagenomic species pangenome msp_0065)
Subsystem of Gut microbiome atlas model msp_0065, a genome-scale metabolic model of [Ruminococcus] sp. CAG:17 / Blautia sp. 2789STDY5608880 (metagenomic species pangenome msp_0065). It holds 6 reactions.
The model file names no subsystems; reactions are grouped by the subsystem or pathway that their identifiers have in BiGG, VMH, KEGG or MetaCyc, so a group may be only a fragment of its pathway.

1. myo-Inositol 1-phosphate phosphahydrolase, EC 3.1.3.25
   H2O + Inositol 1-phosphate -> Phosphate + H+ + L-Inositol  (cytosol)

2. myo-Inositol 4-phosphate phosphahydrolase, EC 3.1.3.25
   H2O + Inositol 4-phosphate -> Phosphate + H+ + L-Inositol  (cytosol)

3. 2,4,6/3,5-Pentahydroxycyclohexanone hydro-lyase, EC 4.2.1.44
   2-Inosose -> H2O + DKDI  (cytosol)

4. rxn12147, EC 3.7.1.-, 3.7.1.22
   H2O + DKDI -> H+ + 5-Deoxy glucuronic acid  (cytosol)

5. rxn12146, EC 5.3.1.-
   5-Deoxy glucuronic acid <-> DKH  (cytosol)

6. ATP:5-dehydro-2-deoxy-D-gluconate 6-phosphotransferase, EC 2.7.1.92
   ATP + 5-Dehydro-2-deoxy-D-gluconate -> ADP + DKHP  (cytosol)